Peptidoglycan biosynthesis in Clostridium sp. CAG:343
Subsystem of 1262796.0 (lanl/friendlyNets), a genome-scale metabolic model of Clostridium sp. CAG:343. It holds 6 reactions and 4 genes.
The model file names no subsystems; reactions are grouped by the subsystem or pathway that their identifiers have in BiGG, VMH, KEGG or MetaCyc, so a group may be only a fragment of its pathway.

- Ala-Ala + UDP-N-acetylmuramoyl-L-alanyl-gamma-D-glutamyl-L-lysine + ATP → ADP + Phosphate + H+ + UDPMurAc(oyl-L-Ala-D-gamma-Glu-L-Lys-D-Ala-D-Ala) in the cytosol. UDP-N-acetylmuramoyl-L-alanyl-D-glutamyl-L-lysine:alanyl-D-alanine (EC 6.3.2.10), encoded by CDC07131.1.
- Undecaprenylphosphate + UDPMurAc(oyl-L-Ala-D-gamma-Glu-L-Lys-D-Ala-D-Ala) ⇌ UMP + MurAc(oyl-L-Ala-D-gamma-Glu-L-Lys-D-Ala-D-Ala)-diphospho- undecaprenol in the cytosol. UDPMurAc(oyl-L-Ala-D-gamma-Glu-L-Lys-D-Ala-D-Ala):undecaprenyl-phosphate phospho-N-acetylmuramoyl-pentapeptide-transferase (EC 2.7.8.13), encoded by CDC05552.1.
- UDP-N-acetylmuramoyl-L-alanyl-D-glutamyl-6-carboxy-L-lysyl-D-alanyl- D-alanine + Undecaprenylphosphate ⇌ UMP + Undecaprenyl-diphospho-N-acetylmuramoyl-L-alanyl-D-glutamyl-meso-2-6-diaminopimeloyl-D-alanyl-D-alanine in the cytosol. UDP-N-acetylmuramoyl-L-alanyl-gamma-D-glutamyl-meso-2,6-diaminopimeloyl-D-alanyl-D-alanine:undecaprenyl-phosphate phospho-N-acetylmuramoyl-pentapeptide-transferase (EC 2.7.8.13), encoded by CDC05552.1.
- UDP-N-acetylglucosamine + Undecaprenyl-diphospho-N-acetylmuramoyl-L-alanyl-D-glutamyl-meso-2-6-diaminopimeloyl-D-alanyl-D-alanine ⇌ UDP + Undecaprenyl-diphospho-N-acetylmuramoyl--N-acetylglucosamine-L-ala-D-glu-meso-2-6-diaminopimeloyl-D-ala-D-ala in the cytosol. UDP-N-acetyl-D-glucosamine:undecaprenyl-diphospho-N-acetylmuramoyl-L-alanyl-gamma-D-glutamyl-meso-2,6-diaminopimeloyl-D-alanyl-D-alanine 4-beta-N-acetylglucosaminlytransferase (EC 2.4.1.227), encoded by CDC05548.1.
- UDP-N-acetylglucosamine + MurAc(oyl-L-Ala-D-gamma-Glu-L-Lys-D-Ala-D-Ala)-diphospho- undecaprenol ⇌ Undecaprenyl-diphospho-N-acetylmuramoyl-(N-acetylglucosamine)-L-alanyl-gamma-D-glutamyl-L-lysyl-D-alanyl-D-alanine + UDP in the cytosol. UDP-N-acetyl-D-glucosamine:N-acetyl-alpha-D-muramyl(oyl-L-Ala-gamma-D-Glu-L-Lys-D-Ala-D-Ala)-diphosphoundecaprenol 4-beta-N-acetylglucosaminlytransferase (EC 2.4.1.227), encoded by CDC05548.1.
- H2O + Bactoprenyl diphosphate → Phosphate + 2 H+ + Undecaprenylphosphate in the cytosol. Undecaprenyl-diphosphate phosphohydrolase (EC 3.6.1.27), encoded by CDC05681.1.

Genes: CDC05548.1, CDC05552.1, CDC07131.1, CDC05681.1